AGORA2 Enterococcus faecalis ERV25: Pyrimidine synthesis
Organism: Enterococcus faecalis ERV25
22 reactions and 19 genes.

1. Carbamoyl-Phosphate Synthase (Glutamine-Hydrolysing) (CBPS), EC 6.3.5.5
   2 ATP + L-glutamine + H2O + Bicarbonate -> 2 ADP + Carbamoyl phosphate + L-glutamate + 2 H+ + phosphate  (cytosol)
   Genes: 1134788.3.582_4.peg or 1134788.3.583_1.peg

2. aspartate carbamoyltransferase (ASPCT), EC 2.1.3.2
   L-aspartate + Carbamoyl phosphate -> N-Carbamoyl-L-aspartate + H+ + phosphate  (cytosol)
   Genes: 1134788.3.580_5.peg

3. Dihydroorotase (DHORTS), EC 3.5.2.3
   (S)-dihydroorotate + H2O <-> N-Carbamoyl-L-aspartate + H+  (cytosol)
   Genes: 1134788.3.581_6.peg

4. CTP Synthase (Glutamine) (CTPS2), EC 6.3.4.2
   ATP + L-glutamine + H2O + UTP -> ADP + CTP + L-glutamate + 2 H+ + phosphate  (cytosol)
   Genes: 1134788.3.1345_19.peg

5. Fumarate dependent DHORD (DHORDfum), EC 1.3.98.1
   (S)-dihydroorotate + Fumarate -> Orotate + Succinate  (cytosol)
   Genes: 1134788.3.1164_9.peg or 1134788.3.1779_8.peg

6. Orotidine-5-phosphate pyrophosphate phosphoribosyltransferase (OROTPT), EC 2.4.2.10
   Orotate + 5-Phospho-alpha-D-ribose 1-diphosphate -> Orotidine 5-phosphate + Diphosphate  (cytosol)
   Genes: 1134788.3.587_13.peg

7. Orotidine-5-Phosphate Decarboxylase (OMPDC), EC 4.1.1.23
   H+ + Orotidine 5-phosphate -> CO2 + UMP  (cytosol)
   Genes: 1134788.3.586_14.peg

8. Uridine Kinase (ATP:Uridine) (URIK1), EC 2.7.1.213, 2.7.1.48
   ATP + Uridine -> ADP + H+ + UMP  (cytosol)
   Genes: HMPREF1331_RS09900 or WP_002355702.1

9. cytidine kinase (dCTP:Cytidine) (URIK10), EC 2.7.1.48
   Cytidine + dCTP -> CMP + dCDP + H+  (cytosol)
   Genes: HMPREF1331_RS09900

10. cytidine kinase (dUTP:Cytidine) (URIK11), EC 2.7.1.48
   Cytidine + dUTP -> CMP + dUDP + H+  (cytosol)
   Genes: HMPREF1331_RS09900

11. cytidine kinase (dATP:Cytidine) (URIK12), EC 2.7.1.48
   Cytidine + dATP -> CMP + dADP + H+  (cytosol)
   Genes: HMPREF1331_RS09900

12. cytidine kinase (dGTP:Cytidine) (URIK13), EC 2.7.1.48
   Cytidine + dGTP -> CMP + dGDP + H+  (cytosol)
   Genes: HMPREF1331_RS09900

13. cytidine kinase (dTTP:Cytidine) (URIK14), EC 2.7.1.48
   Cytidine + dTTP -> CMP + dTDP + H+  (cytosol)
   Genes: HMPREF1331_RS09900

14. uridine kinase (GTP:Uridine) (URIK2), EC 2.7.1.48
   GTP + Uridine -> GDP + H+ + UMP  (cytosol)
   Genes: HMPREF1331_RS09900 or WP_002355702.1

15. uridine kinase (ITP:Uridine) (URIK3), EC 2.7.1.48
   ITP(3-) + Uridine -> H+ + IDP(3-) + UMP  (cytosol)
   Genes: HMPREF1331_RS09900 or WP_002355702.1

16. uridine kinase (UTP:Uridine) (URIK4), EC 2.7.1.48
   Uridine + UTP -> H+ + UDP + UMP  (cytosol)
   Genes: HMPREF1331_RS09900

17. uridine kinase (dCTP:Uridine) (URIK5), EC 2.7.1.48
   dCTP + Uridine -> dCDP + H+ + UMP  (cytosol)
   Genes: HMPREF1331_RS09900

18. uridine kinase (dUTP:Uridine) (URIK6), EC 2.7.1.48
   dUTP + Uridine -> dUDP + H+ + UMP  (cytosol)
   Genes: HMPREF1331_RS09900

19. uridine kinase (dATP:Uridine) (URIK7), EC 2.7.1.48
   dATP + Uridine -> dADP + H+ + UMP  (cytosol)
   Genes: HMPREF1331_RS09900

20. uridine kinase (dGTP:Uridine) (URIK8), EC 2.7.1.48
   dGTP + Uridine -> dGDP + H+ + UMP  (cytosol)
   Genes: HMPREF1331_RS09900

21. uridine kinase (dTTP:Uridine) (URIK9), EC 2.7.1.48
   dTTP + Uridine -> dTDP + H+ + UMP  (cytosol)
   Genes: HMPREF1331_RS09900

22. yUMP synthetase (YUMPS), EC 4.2.1.70
   alpha-D-Ribose 5-phosphate + uracil <-> H2O + Pseudouridine 5-phosphate  (cytosol)
   Genes: (HMPREF1331_RS11385 and (WP_010715458.1 or HMPREF1331_RS16590 or HMPREF1331_RS16930)) or (unknown gene and HMPREF1331_RS06700 and unknown gene and HMPREF1331_RS14265 and unknown gene and (WP_002357624.1 or HMPREF1331_RS07565))